NP_bin_15_pep (JianfengLiu1/Biohydrogen_GEMs_iMeta): TCA cycle
Organism: an organism or community that the file does not name
3 reactions and 3 genes.
The model file names no subsystems; reactions are grouped by the subsystem or pathway that their identifiers have in BiGG, VMH, KEGG or MetaCyc, so a group may be only a fragment of its pathway.

- ATP + Bicarbonate + Pyruvate -> ADP + H+ + Oxaloacetate + Phosphate in the cytosol. Pyruvate carboxylase (EC 6.4.1.1), encoded by NP_bin_15_GM000904 or (NP_bin_15_GM000351 and NP_bin_15_GM000904).
- Dihydrolipoamide + NAD+ -> H+ + Lipoamide + NADH in the cytosol. Pyruvate dehydrogenase (dihydrolipoamide dehydrogenase) reversible (EC 1.8.1.4), encoded by NP_bin_15_GM000789.
- 2-Oxoglutarate + H+ + Lipoamide <-> CO2 + S Succinyldihydrolipoamide in the cytosol. Oxoglutarate dehydrogenase (lipoamide) (EC 1.2.4.2), no gene assigned.

Genes: NP_bin_15_GM000904, NP_bin_15_GM000351, NP_bin_15_GM000789